Valine, leucine and isoleucine biosynthesis in uncultured Eubacterium sp.
Subsystem of 165185.0 (lanl/friendlyNets), a genome-scale metabolic model of uncultured Eubacterium sp.. It holds 11 reactions and 11 genes.
The model file names no subsystems; reactions are grouped by the subsystem or pathway that their identifiers have in BiGG, VMH, KEGG or MetaCyc, so a group may be only a fragment of its pathway.

reaction | equation | compartment | EC | gene rule | PMID
acetyl-CoA:3-methyl-2-oxobutanoate C-acetyltransferase (thioester-hydrolysing, carboxymethyl-forming) | H2O + Acetyl-CoA + 3-Methyl-2-oxobutanoate → 2-Isopropylmalate + CoA + H+ | cytosol | 2.3.3.13, 4.1.3.12 | SCK01109.1 | -
2-Isopropylmalate hydro-lyase | 2-Isopropylmalate ⇌ H2O + 2-Isopropylmaleate | cytosol | 4.2.1.33 | (SCK01117.1 and SCK01113.1) or SCK01113.1 or SCK01117.1 | -
3-Isopropylmalate hydro-lyase | 3-Isopropylmalate ⇌ 2-Isopropylmaleate + H2O | cytosol | 4.2.1.33 | (SCK01117.1 and SCK01113.1) or SCK01113.1 or SCK01117.1 | -
(R)-2,3-Dihydroxy-3-methylpentanoate:NADP+ oxidoreductase (isomerizing) | 2,3-Dihydroxy-3-methylvalerate + NADP ⇌ (R)-3-Hydroxy-3-methyl-2-oxopentanoate + NADPH + H+ | cytosol | 1.1.1.86 | SCK01096.1 | -
3-Isopropylmalate:NAD+ oxidoreductase | NAD + 3-Isopropylmalate ⇌ 2-isopropyl-3-oxosuccinate + NADH + H+ | cytosol | 1.1.1.85 | SCK01121.1 | -
2-Oxo-4-methyl-3-carboxypentanoate decarboxylation | H+ + 2-isopropyl-3-oxosuccinate → CO2 + 4MOP | cytosol | - | - | -
L-Isoleucine:NAD+ oxidoreductase(deaminating) | H2O + NAD + L-Isoleucine ⇌ NADH + NH3 + H+ + 3MOP | cytosol | 1.4.1.9 | SCK02352.1 or SCK02331.1 or SCJ97781.1 | -
(R)-2,3-Dihydroxy-3-methylpentanoate hydro-lyase | 2,3-Dihydroxy-3-methylvalerate → H2O + 3MOP | cytosol | 4.2.1.9 | SCK01091.1 | -
(2R,3S)-3-methylmalate:NAD+ oxidoreductase | NADH + CO2 + 2-Oxobutyrate ⇌ D-erythro-3-Methylmalate + NAD | cytosol | 1.1.1.85 | SCK01121.1 | -
(R)-2,3-Dihydroxy-3-methylbutanoate:NADP+ oxidoreductase (isomerizing) | NADP + 2,3-Dihydroxy-isovalerate ⇌ 2-Oxo-3-hydroxyisovalerate + NADPH + H+ | cytosol | 1.1.1.86 | SCK01096.1 | -
pyruvate:2-oxobutanoate acetaldehydetransferase (decarboxylating) | Pyruvate + H+ + 2-Oxobutyrate → 2-Aceto-2-hydroxybutanoate + CO2 | cytosol | 2.2.1.6 | SCK01100.1 or SCK01105.1 | -

Genes: SCK01109.1, SCK01096.1, SCK01117.1, SCK01113.1, SCK01121.1, SCK02352.1, SCK02331.1, SCJ97781.1, SCK01091.1, SCK01100.1, SCK01105.1